One subsystem of AGORA 1.03 Eubacterium limosum KIST612, a genome-scale metabolic model of Eubacterium limosum KIST612: 16 reactions and 14 genes.

1. Aconitase, EC 4.2.1.3
   Citrate <-> Isocitrate  (cytosol)
   Genes: 903814.3.peg.3584

2. aconitase (half-reaction B, Isocitrate hydro-lyase), EC 4.2.1.3
   cis-Aconitate + Water <-> Isocitrate  (cytosol)
   Genes: unknown gene and g.3647.peg.2550

3. isocitrate dehydrogenase NAD, EC 1.1.1.286, 1.1.1.41
   Isocitrate + Nicotinamide adenine dinucleotide <-> 2-Oxoglutarate + carbon dioxide + Nicotinamide adenine dinucleotide - reduced  (cytosol)
   Genes: 903814.3.peg.1404

4. 2-oxoglutarate synthase (rev)
   carbon dioxide + Reduced ferredoxin + Succinyl-CoA <-> 2-Oxoglutarate + Coenzyme A + Oxidized ferredoxin + proton  (cytosol)
   Genes: 903814.3.peg.3193 or 903814.3.peg.3194 or 903814.3.peg.3195 or 903814.3.peg.742 or 903814.3.peg.743

5. aconitase (half-reaction A, Citrate hydro-lyase), EC 4.2.1.3
   Citrate <-> cis-Aconitate + Water  (cytosol)
   Genes: g.3647.peg.2550 and unknown gene

6. Oxaloacetate synthase, reversible
   Citrate + Coenzyme A + proton <-> Acetyl-CoA + Water + Oxaloacetate  (cytosol)
   Genes: 903814.3.peg.2069

7. Malate Dehydrogenase, EC 1.1.1.299, 1.1.1.37
   (S)-malate(2-) + Nicotinamide adenine dinucleotide <-> proton + Nicotinamide adenine dinucleotide - reduced + Oxaloacetate  (cytosol)

8. ITP oxaloacetate carboxy lyase adding ITP phosphoenolpyruvate forming, irreversible
   ITP(3-) + Oxaloacetate -> carbon dioxide + IDP(3-) + Phosphoenolpyruvate  (cytosol)
   Genes: g.3647.peg.1326 or g.3647.peg.2850

9. phosphoenolpyruvate carboxykinase
   ATP + Oxaloacetate <-> ADP + carbon dioxide + Phosphoenolpyruvate  (cytosol)
   Genes: 903814.3.peg.661

10. succinate dehyrdogenase
   Flavin adenine dinucleotide reduced + Ubiquinone-8 <-> Flavin adenine dinucleotide oxidized + Ubiquinol-8  (cytosol)

11. fumarate reductase
   Fumarate + Menaquinol 8 -> Menaquinone 8 + Succinate  (cytosol)

12. succinate dehydrogenase, EC 1.3.5.1
   Flavin adenine dinucleotide oxidized + Succinate <-> Flavin adenine dinucleotide reduced + Fumarate  (cytosol)

13. fumarate reductase, EC 1.3.99.1
   2-Demethylmenaquinol 8 + Fumarate -> 2-Demethylmenaquinone 8 + Succinate  (cytosol)

14. succinate dehydrogenase (irreversible)
   Ubiquinone-8 + Succinate -> Fumarate + Ubiquinol-8  (cytosol)

15. fumarate reductase
   Fumarate + Ubiquinol-8 -> Ubiquinone-8 + Succinate  (cytosol)

16. Fumarase, EC 4.2.1.2
   Fumarate + Water <-> (S)-malate(2-)  (cytosol)
   Genes: 903814.3.peg.1569 or 903814.3.peg.1570

Genes: 903814.3.peg.3584, g.3647.peg.2550, 903814.3.peg.1569, 903814.3.peg.1570, 903814.3.peg.1404, g.3647.peg.1326, g.3647.peg.2850, 903814.3.peg.2069, 903814.3.peg.3193, 903814.3.peg.3194, 903814.3.peg.3195, 903814.3.peg.742, 903814.3.peg.743, 903814.3.peg.661

Subsystem: Citric acid cycle